Results_151006_Anaerobic_0.25_iMM904_NADcorrected_1127_FTHFLm_Rintala_Anaerobic (tlawrence3/Tasmanian-Devil): genome-scale metabolic model of Saccharomyces cerevisiae S288C
File Results_151006_Anaerobic_0.25_iMM904_NADcorrected_1127_FTHFLm_Rintala_Anaerobic.mat in the GitHub repository tlawrence3/Tasmanian-Devil.
iMM904_NADcorrected_1127_FTHFLm_Rintala_Anaerobic

The model has 696 reactions, 543 metabolites and 539 genes. Metabolites by compartment: cytosol 351, mitochondrion 114, extracellular space 59, endoplasmic reticulum 14, nucleus 5.
The model file names no subsystems; reactions are grouped by the subsystem or pathway that their identifiers have in BiGG, VMH, KEGG or MetaCyc, so a group may be only a fragment of its pathway.

Subsystems (reactions, genes):
- Nucleotide Salvage Pathway: 68, 26
- Transport, Mitochondrial: 65, 12
- Exchange and demand reactions: 59, 0
- Transport, extracellular: 53, 55
- Cofactor and Prosthetic Group Biosynthesis: 32, 22
- Alternate Carbon Metabolism: 20, 40
- Purine and Pyrimidine Biosynthesis: 20, 22
- Tyrosine, Tryptophan, and Phenylalanine Metabolism: 18, 19
- Valine, leucine, and isoleucine metabolism: 17, 10
- Sterol Metabolism: 16, 15
- Reactions with no subsystem: 15, 19
- Citric Acid Cycle: 15, 23
- Pyruvate metabolism: 14, 21
- Phospholipid Biosynthesis: 14, 15
- Glycolysis / Gluconeogenesis: 14, 29
- Complex Alcohol Metabolism: 13, 14
- Folate Metabolism: 13, 12
- Pentose phosphate pathway: 12, 17
- Fatty Acid Metabolism: 11, 7
- Transport, Endoplasmic Reticular: 10, 0
- Threonine and Lysine Metabolism: 10, 9
- Arginine and proline metabolism: 10, 11
- Methionine Metabolism: 10, 10
- Quinone Biosynthesis: 9, 9
- Histidine metabolism: 9, 11
- Oxidative Phosphorylation: 9, 56
- Tryptophan metabolism: 8, 7
- Glycine, serine and threonine metabolism: 7, 6
- Transport: 7, 9
- Sterol Biosynthesis: 7, 5
- Cysteine Metabolism: 6, 9
- Glutamate metabolism: 6, 7
- Fatty acid elongation: 6, 4
- Glycine and Serine Metabolism: 6, 10
- Alanine and Aspartate Metabolism: 5, 7
- Transport, Nuclear: 5, 0
- Heme Biosynthesis: 4, 2
- Fatty acid activation: 4, 3
- Cholesterol metabolism: 4, 5
- Glycerophospholipid metabolism: 3, 3
- Riboflavin metabolism: 3, 3
- Glycerolipid metabolism: 3, 3
- Methylglyoxal Metabolism: 3, 2
- Fructose and mannose metabolism: 3, 3
- Phospholipid Metabolism: 3, 2
- Thiamine metabolism: 3, 1
- Aminosugars metabolism: 2, 2
- Nucleotides: 2, 2
- Glycine, serine, alanine, and threonine metabolism: 2, 2
- Butanoate metabolism: 2, 1
- Glycoprotein Metabolism: 2, 7
- Purine synthesis: 2, 2
- Purine metabolism: 2, 2
- NAD Biosynthesis: 2, 3
- Inositol phosphate metabolism: 2, 1
- Anaplerotic Reactions: 2, 2
- Starch and sucrose metabolism: 1, 1
- Propanoate metabolism: 1, 0
- Transport of unknown mechanism: 1, 0
- Lysine metabolism: 1, 0
- Urea cycle/amino group metabolism: 1, 1
- IMP Biosynthesis: 1, 1
- Asparagine metabolism: 1, 4
- Biomass and maintenance functions: 1, 0
- Steroid biosynthesis: 1, 1
- Carnitine shuttle: 1, 2
- Nucleotide Metabolism: 1, 2
- Pyrimidine metabolism: 1, 1
- Fatty acid biosynthesis: 1, 0
- Fatty Acid Degradation: 1, 3
- Galactose metabolism: 1, 2
- Cell Envelope Biosynthesis: 1, 3
- Terpenoid backbone biosynthesis: 1, 0
- GlycolysisGluconeogenesis: 1, 1
- Glutathione metabolism: 1, 5
- --: 1, 0
- TCA cycle: 1, 2
- Aromatic Compounds Degradation, Phenylacetyl CoA Catabolom: 1, 4
- Methionine and cysteine metabolism: 1, 0
- Cofactor and Prosthetic Group Metabolism: 1, 3

Biomass reaction R_biomass_published: 1.1348 1 3 beta D Glucan [cytosol] + 0.4588 L_Alanine [cytosol] + 0.046 AMP [cytosol] + 0.1607 L_Arginine [cytosol] + 0.1017 L_Asparagine [cytosol] + 0.2975 L_Aspartate [cytosol] + 59.276 ATP [cytosol] + 1e-06 cAMP [cytosol] + 1e-06 Chitin monomer [cytosol] + 0.0447 CMP [cytosol] + 1e-06 Coenzyme_A [cytosol] + 0.0066 L_Cysteine [cytosol] + 0.0036 dAMP [cytosol] + 0.0024 dCMP [cytosol] + 0.0024 dGMP [cytosol] + 0.0036 dTMP [cytosol] + 0.0007 Ergosterol [cytosol] + 1e-06 Flavin adenine dinucleotide oxidized [cytosol] + 0.1054 L_Glutamine [cytosol] + 0.3018 L_Glutamate [cytosol] + 0.2904 Glycine [cytosol] + 0.5185 Glycogen [cytosol] + 0.046 GMP [cytosol] + 1e-06 Reduced_glutathione [cytosol] + 59.276 H2O [cytosol] + 0.0663 L_Histidine [cytosol] + 0.1927 L_Isoleucine [cytosol] + 0.2964 L_Leucine [cytosol] + 0.2862 L_Lysine [cytosol] + 0.8079 Mannan [cytosol] + 0.0507 L_Methionine [cytosol] + 1e-06 Nicotinamide adenine dinucleotide [cytosol] + 6e-06 Phosphatidate yeast specific [cytosol] + 6e-05 Phosphatidylcholine yeast specific [cytosol] + 4.5e-05 phosphatidylethanolamine yeast specific [cytosol] + 0.1339 L_Phenylalanine [cytosol] + 1e-06 Protoheme [mitochondrion] + 0.1647 L_Proline [cytosol] + 1.7e-05 phosphatidylserine yeast specific [cytosol] + 5.3e-05 phosphatidyl 1D myo inositol yeast specific [cytosol] + 1e-06 Ubiquinone_6 [mitochondrion] + 0.00099 Riboflavin [cytosol] + 0.1854 L_Serine [cytosol] + 0.02 Sulfate [cytosol] + 1e-06 5 6 7 8 Tetrahydrofolate [cytosol] + 1e-06 Thiamin_triphosphate [cytosol] + 0.1914 L_Threonine [cytosol] + 0.0234 Trehalose [cytosol] + 6.6e-05 triglyceride yeast specific [cytosol] + 0.0284 L_Tryptophan [cytosol] + 0.102 L_Tyrosine [cytosol] + 0.0599 UMP [cytosol] + 0.2646 L_Valine [cytosol] + 0.0015 zymosterol [cytosol] => 59.276 ADP [cytosol] + 58.7 H [cytosol] + 59.305 Phosphate [cytosol]